Retinol metabolism in Lactobacillus iners DSM 13335
Subsystem of Lactobacillus iners DSM 13335 (Tjmoutinho/Lactobacillus), a genome-scale metabolic model of Lactobacillus iners DSM 13335. It holds 4 reactions and 2 genes.
The model file names no subsystems; reactions are grouped by the subsystem or pathway that their identifiers have in BiGG, VMH, KEGG or MetaCyc, so a group may be only a fragment of its pathway.

reaction | equation | compartment | EC | gene rule | PMID
rxn01701_c: Palmitoyl-CoA:retinol O-acyltransferase | Palmitoyl-CoA + Retinol <=> CoA + Retinol palmitate | cytosol | 2.3.1.76 | 525328_._4_._peg_._179 | -
rxn06160_c: Acyl-CoA:retinol O-acyltransferase | Retinol + Acyl-CoA <=> CoA + H+ + Retinyl ester | cytosol | 2.3.1.76 | 525328_._4_._peg_._179 | -
rxn01530_c: Retinol:NAD+ oxidoreductase | NAD + Retinol <=> NADH + H+ + Retinal | cytosol | 1.1.1.1, 1.1.1.105 | 525328_._4_._peg_._167 | -
rxn11892_c: Palmitoyl-CoA:retinol O-acyltransferase | Palmitoyl-CoA + 11-cis-Retinol <=> CoA + 11-cis-Retinyl palmitate | cytosol | 2.3.1.76 | 525328_._4_._peg_._179 | -